One subsystem of Path2Models BMID000000140421, a genome-scale metabolic model of Acidithiobacillus ferrooxidans (strain ATCC 53993): 1 reaction and 6 genes.
The model assigns no subsystems; reactions are grouped by the KEGG pathway of their KEGG reaction, so a group may be only a fragment of its pathway. Arrows are two-way because the pipeline did not curate directions.

- 2,4-Diamino-6-nitrotoluene <=> 2,4-Diamino-6-hydroxylaminotoluene in the intracellular. R08034 (EC 1.12.7.2, 1.12.99.6, 1.2.7.1, 1.2.7.4, 1.2.99.2, 2.1.1.245), encoded by Lferr_0919 or Lferr_0953 or Lferr_0849 or Lferr_0850 or Lferr_2881 or Lferr_2884.

Genes: Lferr_0919, Lferr_0953, Lferr_0849, Lferr_0850, Lferr_2881, Lferr_2884

Subsystem: Nitrotoluene degradation